One subsystem of Idiomarina_loihiensis_L2TR_SEED_model (yw595/SEED), a genome-scale metabolic model of Idiomarina loihiensis L2TR: 10 reactions and 9 genes.

1. 5-Aminolevulinate hydro-lyase(adding 5-aminolevulinate and, EC 4.2.1.24
   2 5-Aminolevulinate → 2 H2O + H+ + Porphobilinogen  (cytosol)
   Genes: peg.2352

2. Porphobilinogen ammonia-lyase (polymerizing), EC 4.3.1.8
   H2O + 4 Porphobilinogen → 4 NH3 + Hydroxymethylbilane  (cytosol)
   Genes: peg.2545

3. Hydroxymethylbilane hydro-lyase(cyclizing), EC 4.2.1.75
   Hydroxymethylbilane ⇌ H2O + UroporphyrinogenIII  (cytosol)
   Genes: peg.2546

4. Uroporphyrinogen-III carboxy-lyase, EC 4.1.1.37
   4 H+ + UroporphyrinogenIII ⇌ 4 CO2 + CoproporphyrinogenIII  (cytosol)
   Genes: peg.2293

5. Coproporphyrinogen:oxygen oxidoreductase(decarboxylating), EC 1.3.3.3
   O2 + 2 H+ + CoproporphyrinogenIII ⇌ 2 H2O + 2 CO2 + ProtoporphyrinogenIX  (cytosol)
   Genes: peg.73

6. coproporphyrinogen-III:S-adenosyl-L-methionine, EC 1.3.99.22
   2 S-Adenosyl-L-methionine + CoproporphyrinogenIII ⇌ 2 CO2 + 2 L-Methionine + ProtoporphyrinogenIX + 2 5'-Deoxyadenosine  (cytosol)
   Genes: peg.271

7. Uroporphyrinogen I carboxy-lyase, EC 4.1.1.37
   4 H+ + UroporphyrinogenI ⇌ 4 CO2 + CoproporphyrinogenI  (cytosol)
   Genes: peg.2293

8. L-glutamate-semialdehyde: NADP+, EC 1.2.1.70
   NADPH + H+ + L-Glutamyl-tRNA-Glu ⇌ NADP + L-Glutamate1-semialdehyde + tRNA-Glu  (cytosol)
   Genes: peg.858

9. (S)-4-Amino-5-oxopentanoate 4,5-aminomutase, EC 5.4.3.8
   5-Aminolevulinate ⇌ L-Glutamate1-semialdehyde  (cytosol)
   Genes: peg.2232

10. Protoporphyrin ferro-lyase, EC 4.99.1.1
   Protoporphyrin + Fe2+ ⇌ Heme + 2 H+  (cytosol)
   Genes: peg.2334

Subsystem: Heme and Siroheme Biosynthesis